Cardiolipin Biosynthesis CL(i-12:0/19:0/i-21:0/i-24:0) (SMP0328048)

Organism: Mus musculus
Category: Metabolite Pathway / Metabolic

Summary:
Cardiolipin (CL) is an important component of the inner mitochondrial membrane where it constitutes about 20% of the total lipid composition. It is essential for the optimal function of numerous enzymes that are involved in mitochondrial energy metabolism (Wikipedia). Cardiolipin biosynthesis occurs mainly in the mitochondria, but there also exists an alternative synthesis route for CDP-diacylglycerol that takes place in the endoplasmic reticulum. This second route may supplement this pathway. All membrane-localized enzymes are coloured dark green in the image. First, dihydroxyacetone phosphate (or glycerone phosphate) from glycolysis is used by the cytosolic enzyme glycerol-3-phosphate dehydrogenase [NAD(+)] to synthesize sn-glycerol 3-phosphate. Second, the mitochondrial outer membrane enzyme glycerol-3-phosphate acyltransferase esterifies an acyl-group to the sn-1 position of sn-glycerol 3-phosphate to form 1-acyl-sn-glycerol 3-phosphate (lysophosphatidic acid or LPA). Third, the enzyme 1-acyl-sn-glycerol-3-phosphate acyltransferase converts LPA into phosphatidic acid (PA or 1,2-diacyl-sn-glycerol 3-phosphate) by esterifying an acyl-group to the sn-2 position of the glycerol backbone. PA is then transferred to the inner mitochondrial membrane to continue cardiolipin synthesis. Fourth, magnesium-dependent phosphatidate cytidylyltransferase catalyzes the conversion of PA into CDP-diacylglycerol. Fifth, CDP-diacylglycerol--glycerol-3-phosphate 3-phosphatidyltransferase synthesizes phosphatidylglycerophosphate (PGP). Sixth, phosphatidylglycerophosphatase and protein-tyrosine phosphatase dephosphorylates PGP to form phosphatidylglycerol (PG). Last, cardiolipin synthase catalyzes the synthesis of cardiolipin by transferring a phosphatidyl group from a second CDP-diacylglycerol to PG. It requires a divalent metal cation cofactor.

Reactions among these elements:
1. Dihydroxyacetone phosphate + NADH => Glycerol 3-phosphate + NAD; catalyst: Glycerol-3-phosphate dehydrogenase [NAD(+)], cytoplasmic (Gpd1)
2. Isododecanoyl-CoA + Glycerol 3-phosphate => Coenzyme A + LysoPA(i-12:0/0:0); catalyst: Glycerol-3-phosphate acyltransferase

Proteins:
Glycerol-3-phosphate dehydrogenase [NAD(+)], cytoplasmic (Gpd1, P13707); Glycerol-3-phosphate dehydrogenase [NAD(+)], cytoplasmic (Gpd1, Q5DTS5); 1-Acyl-sn-glycerol-3-phosphate acyltransferase epsilon (Agpat5, Q9D1E8); 1-acyl-sn-glycerol-3-phosphate acyltransferase epsilon (Agpat5, Q8CGN6); Phosphatidate cytidylyltransferase 2 (Cds2, Q99L43); Phosphatidate cytidylyltransferase 2 (Cds2, Q6NSU1); CDP-diacylglycerol--glycerol-3-phosphate 3-phosphatidyltransferase, mitochondrial (Pgs1, Q8BHF7); CDP-diacylglycerol--glycerol-3-phosphate 3-phosphatidyltransferase, mitochondrial (Pgs1, Q8R4R7); Phosphatidylglycerophosphatase and protein-tyrosine phosphatase 1 (Ptpmt1, Q66GT5); Phosphatidylglycerophosphatase and protein-tyrosine phosphatase 1 (Ptpmt1, Q9D622); Glycerol-3-phosphate acyltransferase; Cardiolipin synthase

Genes in the diagram:
Gpam, Crls1

Metabolites:
CDP-DG(i-21:0/i-24:0); Coenzyme A; Cytidine monophosphate; Cytidine triphosphate; Dihydroxyacetone phosphate; Glycerol 3-phosphate; Hydrogen Ion; Isododecanoyl-CoA; LysoPA(i-12:0/0:0); NAD; NADH; Nonadecanoyl-CoA; PG(16:0/16:0); Phosphate; Pyrophosphate; Water

References:
PMID 3027100, PMID 3755721, PMID 3015943, PMID 1721057, PMID 16682971, PMID 16141072